Sulfur metabolism in Bacillus pseudofirmus OF4
Subsystem of EMBL GEMs Bacillus pseudofirmus OF4, a genome-scale metabolic model of Bacillus pseudofirmus OF4. It holds 4 reactions and 2 genes.
The model file names no subsystems; reactions are grouped by the subsystem or pathway that their identifiers have in BiGG, VMH, KEGG or MetaCyc, so a group may be only a fragment of its pathway.

reaction | equation | compartment | EC | gene rule | PMID
APSR: Adenosine 5'-phosphosulfate reductase; | Adenosine 5'-phosphosulfate + Reduced thioredoxin → AMP + 2 H+ + Sulfite + Oxidized thioredoxin | cytosol | 1.8.4.10 | WP_012958286.1 | -
TSULR3e: Thiosulfate Reductase | 2 Reduced glutathione + Thiosulfate ⇌ Oxidized glutathione + Hydrogen sulfide + Sulfite | cytosol | 2.8.1.3 | - | -
FDMOtau: FMNH2 dependent monooxygenase | Reduced FMN + O2 + Taurine → Aminoacetaldehyde + FMN + H+ + H2O + Sulfite | cytosol | - | - | -
ALDD31: Aminoacetaldehyde oxidation | Aminoacetaldehyde + H2O + NAD+ → Glycine + 2 H+ + NADH | cytosol | - | WP_012957480.1 | -